De Novo Triacylglycerol Biosynthesis TG(a-25:0/i-13:0/13:0) (SMP0039289, PW040193)

Organism: Homo sapiens
Category: Metabolite Pathway / Metabolic

Description
A triglyceride (TG, triacylglycerol, TAG, or triacylglyceride) is an ester derived from glycerol and three fatty acids. Triglycerides are the main constituents of body fat in humans and other animals, as well as vegetable fat. They are also present in the blood to enable the bidirectional transference of adipose fat and blood glucose from the liver, and are a major component of human skin oils. (Wikipedia) De novo biosynthesis of triglycerides is also known as the phosphatidic acid pathway, and it is mainly associated with the liver and adipose tissue. All membrane-localized enzymes are coloured dark green in the image. First, dihydroxyacetone phosphate (or glycerone phosphate) from glycolysis is used by the cytosolic enzyme glycerol-3-phosphate dehydrogenase [NAD(+)] to synthesize sn-glycerol 3-phosphate. Second, the mitochondrial outer membrane enzyme glycerol-3-phosphate acyltransferase esterifies an acyl-group to the sn-1 position of sn-glycerol 3-phosphate to form 1-acyl-sn-glycerol 3-phosphate (lysophosphatidic acid or LPA). The next three steps are localized to the endoplasmic reticulum membrane. The enzyme 1-acyl-sn-glycerol-3-phosphate acyltransferase converts LPA into phosphatidic acid (1,2-diacyl-sn-glycerol 3-phosphate) by esterifying an acyl-group to the sn-2 position of the glycerol backbone. Next, magnesium-dependent phosphatidate phosphatase catalyzes the conversion of phosphatidic acid into diacylglycerol. Last, the enzyme diacylglycerol O-acyltransferase synthesizes triacylglycerol from diacylglycerol and a fatty acyl-CoA.

Proteins
Glycerol-3-phosphate acyltransferase 1, mitochondrial (GPAM, Q9HCL2); Glycerol-3-phosphate dehydrogenase [NAD(+)], cytoplasmic (GPD1, P21695); 1-acyl-sn-glycerol-3-phosphate acyltransferase alpha (AGPAT1, Q99943); Diacylglycerol O-acyltransferase 1 (DGAT1, O75907); Phosphatidate phosphatase LPIN1 (LPIN1, Q14693)

Metabolites
Anteisopentacosanoyl-CoA; Coenzyme A; DG(a-25:0/i-13:0/0:0); Dihydroxyacetone phosphate; Glycerol 3-phosphate; Hydrogen Ion; Isotridecanoyl-CoA; LPA(a-25:0/0:0); NAD; NADH; PA(a-25:0/i-13:0); Phosphate; TG(a-25:0/i-13:0/13:0); Tridecanoyl-CoA; Water

Steps
1. NADH + Dihydroxyacetone phosphate + Hydrogen Ion => NAD + Glycerol 3-phosphate; enzyme: Glycerol-3-phosphate dehydrogenase [NAD(+)], cytoplasmic (GPD1)
2. Anteisopentacosanoyl-CoA + Glycerol 3-phosphate => Coenzyme A + LPA(a-25:0/0:0); enzyme: Glycerol-3-phosphate acyltransferase 1, mitochondrial (GPAM)
3. LPA(a-25:0/0:0) + Isotridecanoyl-CoA => Coenzyme A + PA(a-25:0/i-13:0); enzyme: 1-acyl-sn-glycerol-3-phosphate acyltransferase alpha (AGPAT1)
4. Water + PA(a-25:0/i-13:0) => DG(a-25:0/i-13:0/0:0) + Phosphate; enzyme: Phosphatidate phosphatase LPIN1 (LPIN1)
5. DG(a-25:0/i-13:0/0:0) + Tridecanoyl-CoA => Coenzyme A + TG(a-25:0/i-13:0/13:0); enzyme: Diacylglycerol O-acyltransferase 1 (DGAT1)

Linked pathways
Glycolysis via Dihydroxyacetone phosphate

References
PMID 18238778, PMID 21873652, PMID 16214399, PMID 8944226, PMID 24549054, PMID 7772607, PMID 14702039, PMID 17974005